Transport reactions in Homo sapiens (part 20 of 21)
Subsystem of blankName (saracardoso/Metabolic_Models), a genome-scale metabolic model of Homo sapiens. It holds 4034 reactions and 586 genes.

reaction | equation | compartment | EC | gene rule | PMID
MAR10379: Transport of L-Cysteate, Taurine Transport System | chloride [extracellular] + 2 Na+ [extracellular] + L-cysteate [extracellular] → chloride [cytosol] + L-cysteate [cytosol] + 2 Na+ [cytosol] | several | - | - | 4716833 Closed in the default model.
MAR12112: Transport of L-Cysteate, Diffusion | L-cysteate [cytosol] → L-cysteate [mitochondria] | several | - | - | - Closed in the default model.
MAR10466: Secretion of P-Cresol Sulfate | P-Cresol Sulfate [cytosol] → P-Cresol Sulfate [extracellular] | several | - | - | 21343587
MAR10467: Uptake of P-Cresol Sulfate | P-Cresol Sulfate [extracellular] → P-Cresol Sulfate [cytosol] | several | - | - | 21343587 Closed in the default model.
MAR10468: 3-Hydroxycinnamic Acid Uptake | 3-Hydroxycinnamic Acid [extracellular] → 3-Hydroxycinnamic Acid [cytosol] | several | - | - | 12904817 Closed in the default model.
MAR10469: 3-Hydroxycinanmic Acid Secretion | 3-Hydroxycinnamic Acid [cytosol] → 3-Hydroxycinnamic Acid [extracellular] | several | - | - | 12904817 Closed in the default model.
MAR10470: 3-Hydroxyphenylpropionic Acid Uptake | 3-Hydroxyphenylpropionic Acid (3-Hppa) [extracellular] → 3-Hydroxyphenylpropionic Acid (3-Hppa) [cytosol] | several | - | - | 12904817, 12663291 Closed in the default model.
MAR10471: 3-Hydroxyphenylpropionic Acid Secretion | 3-Hydroxyphenylpropionic Acid (3-Hppa) [cytosol] → 3-Hydroxyphenylpropionic Acid (3-Hppa) [extracellular] | several | - | - | 12904817, 12663291 Closed in the default model.
MAR10479: Transport of L-Normetanephrine | normetanephrine [extracellular] → normetanephrine [cytosol] | several | - | - | 24870542 Closed in the default model.
MAR11314: L-Normetanephrine Seceretion via Secretory Vesicle (ATP Driven) | 2 ATP [cytosol] + 2 H2O [cytosol] + 3 normetanephrine [cytosol] → 2 ADP [cytosol] + 2 H+ [cytosol] + 2 Pi [cytosol] + 3 normetanephrine [extracellular] | several | - | - | 21749716
MAR11308: N-Acetylneuraminate Proton Symport | H+ [extracellular] + N-acetylneuraminate [extracellular] → H+ [cytosol] + N-acetylneuraminate [cytosol] | several | 3.1.4.12 | - | 21749716 Closed in the default model.
MAR11323: N-Acetylneuraminate Export | N-acetylneuraminate [cytosol] → N-acetylneuraminate [extracellular] | several | - | - | 25901891
MAR11583: Transport of 1-Phosphatidyl-1D-Myo-Inositol | PI pool [cytosol] → PI pool [extracellular] | several | - | - | 8145081 Closed in the default model.
MAR11649: Transport of 1-Phosphatidyl-1D-Myo-Inositol, Vescicular | PI pool [extracellular] → PI pool [cytosol] | several | 3.6.3.44, 3.6.3.1 | - | 10856719
MAR11584: Transport of 1-Palmitoylglycerophosphoinositol | 1-Palmitoylglycerophosphoinositol [cytosol] → 1-Palmitoylglycerophosphoinositol [extracellular] | several | - | - | 8145081 Closed in the default model.
MAR11651: Transport of 1-Palmitoylglycerophosphoinositol, Vescicular | 1-Palmitoylglycerophosphoinositol [extracellular] → 1-Palmitoylglycerophosphoinositol [cytosol] | several | - | - | 10856719 Closed in the default model.
MAR11585: Transport of 1-Arachidonoylglycerophosphoinositol | 1-Arachidonoylglycerophosphoinositol [cytosol] → 1-Arachidonoylglycerophosphoinositol [extracellular] | several | - | - | 8145081 Closed in the default model.
MAR11650: Transport of 1-Arachidonoylglycerophosphoinositol, Vescicular | 1-Arachidonoylglycerophosphoinositol [extracellular] → 1-Arachidonoylglycerophosphoinositol [cytosol] | several | - | - | 10856719 Closed in the default model.
MAR11586: Transport of 1-Stearoylglycerophosphoinositol | 1-Stearoylglycerophosphoinositol [cytosol] → 1-Stearoylglycerophosphoinositol [extracellular] | several | - | - | 8145081 Closed in the default model.
MAR11652: Transport of 1-Stearoylglycerophosphoinositol, Vescicular | 1-Stearoylglycerophosphoinositol [extracellular] → 1-Stearoylglycerophosphoinositol [cytosol] | several | - | - | 10856719 Closed in the default model.
MAR11587: Transport of 1-Docosahexenoylglycerophosphocholine (Delta 4, 7, 10, 13, 16, 19), Sn1-Lpc (22:6) | ATP [cytosol] + H2O [cytosol] + 1-Docosahexenoylglycerophosphocholine (Delta 4, 7, 10, 13, 16, 19), Sn1-Lpc (22:6) [cytosol] → ADP [cytosol] + H+ [cytosol] + Pi [cytosol] + 1-Docosahexenoylglycerophosphocholine (Delta 4, 7, 10, 13, 16, 19), Sn1-Lpc (22:6) [extracellular] | several | 3.6.3.44, 3.6.3.1 | ABCB4 or ATP8B1 or ATP8B2 or ABCA1 or ATP10A | 9070263, 11355874, 25947375 Closed in the default model.
MAR11674: Transport of 1-Docosahexenoylglycerophosphocholine (Delta 4, 7, 10, 13, 16, 19), Sn1-Lpc (22:6), Vescicular | 1-Docosahexenoylglycerophosphocholine (Delta 4, 7, 10, 13, 16, 19), Sn1-Lpc (22:6) [extracellular] → 1-Docosahexenoylglycerophosphocholine (Delta 4, 7, 10, 13, 16, 19), Sn1-Lpc (22:6) [cytosol] | several | 3.6.3.44, 3.6.3.1 | - | 10856719 Closed in the default model.
MAR11588: Transport of 2-Linoleoylglycerophosphocholine | ATP [cytosol] + H2O [cytosol] + 2-Linoleoylglycerophosphocholine [cytosol] → ADP [cytosol] + H+ [cytosol] + Pi [cytosol] + 2-Linoleoylglycerophosphocholine [extracellular] | several | 3.6.3.44, 3.6.3.1 | ABCB4 or ATP8B1 or ATP8B2 or ABCA1 or ATP10A | 9070263, 11355874, 25947375 Closed in the default model.
MAR11653: Transport of 2-Linoleoylglycerophosphocholine, Vescicular | 2-Linoleoylglycerophosphocholine [extracellular] → 2-Linoleoylglycerophosphocholine [cytosol] | several | - | - | 10856719 Closed in the default model.
MAR11589: Transport of 2-Oleoylglycerophosphocholine | ATP [cytosol] + H2O [cytosol] + 2-Oleoylglycerophosphocholine [cytosol] → ADP [cytosol] + H+ [cytosol] + Pi [cytosol] + 2-Oleoylglycerophosphocholine [extracellular] | several | 3.6.3.44, 3.6.3.1 | ABCB4 or ATP8B1 or ATP8B2 or ABCA1 or ATP10A | 9070263, 11355874, 25947375 Closed in the default model.
MAR11654: Transport of 2-Oleoylglycerophosphocholine, Vescicular | 2-Oleoylglycerophosphocholine [extracellular] → 2-Oleoylglycerophosphocholine [cytosol] | several | - | - | 10856719 Closed in the default model.
MAR11590: Transport of 2-Stearoylglycerophosphocholine | ATP [cytosol] + H2O [cytosol] + 2-Stearoylglycerophosphocholine [cytosol] → ADP [cytosol] + H+ [cytosol] + Pi [cytosol] + 2-Stearoylglycerophosphocholine [extracellular] | several | 3.6.3.44, 3.6.3.1 | ABCB4 or ATP8B1 or ATP8B2 or ABCA1 or ATP10A | 9070263, 11355874, 25947375 Closed in the default model.
MAR11655: Transport of 2-Stearoylglycerophosphocholine, Vescicular | 2-Stearoylglycerophosphocholine [extracellular] → 2-Stearoylglycerophosphocholine [cytosol] | several | - | - | 10856719 Closed in the default model.
MAR11591: Transport of 1-Arachidonoyl-Glycero-3-Phosphocholine | ATP [cytosol] + H2O [cytosol] + 1-Arachidonoyl-Glycero-3-Phosphocholine [cytosol] → ADP [cytosol] + H+ [cytosol] + Pi [cytosol] + 1-Arachidonoyl-Glycero-3-Phosphocholine [extracellular] | several | 3.6.3.44, 3.6.3.1 | ABCB4 or ATP8B1 or ATP8B2 or ABCA1 or ATP10A | 9070263, 11355874, 25947375 Closed in the default model.
MAR11656: Transport of 1-Arachidonoyl-Glycero-3-Phosphocholine, Vescicular | 1-Arachidonoyl-Glycero-3-Phosphocholine [extracellular] → 1-Arachidonoyl-Glycero-3-Phosphocholine [cytosol] | several | - | - | 10856719 Closed in the default model.
MAR11592: Transport of 1-Docosahexaenoylglycerophosphocholine | ATP [cytosol] + H2O [cytosol] + 1-Docosahexaenoylglycerophosphocholine [cytosol] → ADP [cytosol] + H+ [cytosol] + Pi [cytosol] + 1-Docosahexaenoylglycerophosphocholine [extracellular] | several | 3.6.3.44, 3.6.3.1 | ABCB4 or ATP8B1 or ATP8B2 or ABCA1 or ATP10A | 9070263, 11355874, 25947375 Closed in the default model.
MAR11657: Transport of 1-Docosahexaenoylglycerophosphocholine, Vescicular | 1-Docosahexaenoylglycerophosphocholine [extracellular] → 1-Docosahexaenoylglycerophosphocholine [cytosol] | several | - | - | 10856719 Closed in the default model.
MAR11593: Transport of 1-Eicosadienoylglycerophosphocholine (Delta 11, 14) | ATP [cytosol] + H2O [cytosol] + 1-Eicosadienoylglycerophosphocholine (Delta 11,14) [cytosol] → ADP [cytosol] + H+ [cytosol] + Pi [cytosol] + 1-Eicosadienoylglycerophosphocholine (Delta 11,14) [extracellular] | several | 3.6.3.44, 3.6.3.1 | ABCB4 or ATP8B1 or ATP8B2 or ABCA1 or ATP10A | 9070263, 11355874, 25947375 Closed in the default model.
MAR11658: Transport of 1-Eicosadienoylglycerophosphocholine (Delta 11, 14), Vescicular | 1-Eicosadienoylglycerophosphocholine (Delta 11,14) [extracellular] → 1-Eicosadienoylglycerophosphocholine (Delta 11,14) [cytosol] | several | - | - | 10856719 Closed in the default model.
MAR11594: Transport of 1-Eicosatrienoylglycerophosphocholine (Delta 11, 14, 17) | ATP [cytosol] + H2O [cytosol] + 1-Eicosatrienoylglycerophosphocholine (Delta 11, 14, 17) [cytosol] → ADP [cytosol] + H+ [cytosol] + Pi [cytosol] + 1-Eicosatrienoylglycerophosphocholine (Delta 11, 14, 17) [extracellular] | several | 3.6.3.44, 3.6.3.1 | ABCB4 or ATP8B1 or ATP8B2 or ABCA1 or ATP10A | 9070263, 11355874, 25947375 Closed in the default model.
MAR11659: Transport of 1-Eicosatrienoylglycerophosphocholine (Delta 11, 14, 17), Vescicular | 1-Eicosatrienoylglycerophosphocholine (Delta 11, 14, 17) [extracellular] → 1-Eicosatrienoylglycerophosphocholine (Delta 11, 14, 17) [cytosol] | several | - | - | 10856719 Closed in the default model.
MAR11595: Transport of 1-Heptadecanoylglycerophosphocholine | ATP [cytosol] + H2O [cytosol] + 1-Heptadecanoylglycerophosphocholine [cytosol] → ADP [cytosol] + H+ [cytosol] + Pi [cytosol] + 1-Heptadecanoylglycerophosphocholine [extracellular] | several | 3.6.3.44, 3.6.3.1 | ABCB4 or ATP8B1 or ATP8B2 or ABCA1 or ATP10A | 9070263, 11355874, 25947375 Closed in the default model.
MAR11660: Transport of 1-Heptadecanoylglycerophosphocholine, Vescicular | 1-Heptadecanoylglycerophosphocholine [extracellular] → 1-Heptadecanoylglycerophosphocholine [cytosol] | several | - | - | 10856719 Closed in the default model.
MAR11596: Transport of 1-Linoleoylglycerophosphocholine (Delta 9, 12) | ATP [cytosol] + H2O [cytosol] + 1-Linoleoylglycerophosphocholine (Delta 9,12) [cytosol] → ADP [cytosol] + H+ [cytosol] + Pi [cytosol] + 1-Linoleoylglycerophosphocholine (Delta 9,12) [extracellular] | several | 3.6.3.44, 3.6.3.1 | ABCB4 or ATP8B1 or ATP8B2 or ABCA1 or ATP10A | 9070263, 11355874, 25947375 Closed in the default model.
MAR11661: Transport of 1-Linoleoylglycerophosphocholine (Delta 9, 12), Vescicular | 1-Linoleoylglycerophosphocholine (Delta 9,12) [extracellular] → 1-Linoleoylglycerophosphocholine (Delta 9,12) [cytosol] | several | 3.6.3.44, 3.6.3.1 | - | 10856719 Closed in the default model.
MAR11597: Transport of 1-Myristoylglycerophosphocholine | ATP [cytosol] + H2O [cytosol] + 1-Myristoylglycerophosphocholine [cytosol] → ADP [cytosol] + H+ [cytosol] + Pi [cytosol] + 1-Myristoylglycerophosphocholine [extracellular] | several | 3.6.3.44, 3.6.3.1 | ABCB4 or ATP8B1 or ATP8B2 or ABCA1 or ATP10A | 9070263, 11355874, 25947375 Closed in the default model.
MAR11662: Transport of 1-Myristoylglycerophosphocholine, Vescicular | 1-Myristoylglycerophosphocholine [extracellular] → 1-Myristoylglycerophosphocholine [cytosol] | several | - | - | 10856719 Closed in the default model.
MAR11598: Transport of 1-Pentadecanoylglycerophosphocholine, Sn1-Lpc (15:0) | ATP [cytosol] + H2O [cytosol] + 1-Pentadecanoylglycerophosphocholine, Sn1-Lpc (15:0) [cytosol] → ADP [cytosol] + H+ [cytosol] + Pi [cytosol] + 1-Pentadecanoylglycerophosphocholine, Sn1-Lpc (15:0) [extracellular] | several | 3.6.3.44, 3.6.3.1 | ABCB4 or ATP8B1 or ATP8B2 or ABCA1 or ATP10A | 9070263, 11355874, 25947375 Closed in the default model.
MAR11663: Transport of 1-Pentadecanoylglycerophosphocholine, Sn1-Lpc (15:0), Vescicular | 1-Pentadecanoylglycerophosphocholine, Sn1-Lpc (15:0) [extracellular] → 1-Pentadecanoylglycerophosphocholine, Sn1-Lpc (15:0) [cytosol] | several | - | - | 10856719 Closed in the default model.
MAR11599: Transport of 1-Octadeca-Trienoylglycerophosphocholine, Sn1-Lpc (18:3, Delta 9, 12, 15) | ATP [cytosol] + H2O [cytosol] + 1-Octadeca-Trienoylglycerophosphocholine, Sn1-Lpc (18:3, Delta 9, 12, 15) [cytosol] → ADP [cytosol] + H+ [cytosol] + Pi [cytosol] + 1-Octadeca-Trienoylglycerophosphocholine, Sn1-Lpc (18:3, Delta 9, 12, 15) [extracellular] | several | 3.6.3.44, 3.6.3.1 | ABCB4 or ATP8B1 or ATP8B2 or ABCA1 or ATP10A | 9070263, 11355874, 25947375 Closed in the default model.
MAR11664: Transport of 1-Octadeca-Trienoylglycerophosphocholine, Sn1-Lpc (18:3, Delta 9, 12, 15), Vescicular | 1-Octadeca-Trienoylglycerophosphocholine, Sn1-Lpc (18:3, Delta 9, 12, 15) [extracellular] → 1-Octadeca-Trienoylglycerophosphocholine, Sn1-Lpc (18:3, Delta 9, 12, 15) [cytosol] | several | - | - | 10856719 Closed in the default model.
MAR11600: Transport of 1-Octadeca-Trienoylglycerophosphocholine, Sn1-Lpc (18:3, Delta 6, 9, 12) | ATP [cytosol] + H2O [cytosol] + 1-Octadeca-Trienoylglycerophosphocholine, Sn1-Lpc (18:3, Delta 6, 9, 12) [cytosol] → ADP [cytosol] + H+ [cytosol] + Pi [cytosol] + 1-Octadeca-Trienoylglycerophosphocholine, Sn1-Lpc (18:3, Delta 6, 9, 12) [extracellular] | several | 3.6.3.44, 3.6.3.1 | ABCB4 or ATP8B1 or ATP8B2 or ABCA1 or ATP10A | 9070263, 11355874, 25947375 Closed in the default model.
MAR11665: Transport of 1-Octadeca-Trienoylglycerophosphocholine, Sn1-Lpc (18:3, Delta 6, 9, 12), Vescicular | 1-Octadeca-Trienoylglycerophosphocholine, Sn1-Lpc (18:3, Delta 6, 9, 12) [extracellular] → 1-Octadeca-Trienoylglycerophosphocholine, Sn1-Lpc (18:3, Delta 6, 9, 12) [cytosol] | several | - | - | 10856719 Closed in the default model.
MAR11601: Transport of 1-NoNADecanoylglycerophosphocholine, Sn1-Lpc (19:0) | ATP [cytosol] + H2O [cytosol] + 1-Nonadecanoylglycerophosphocholine, Sn1-Lpc (19:0) [cytosol] → ADP [cytosol] + H+ [cytosol] + Pi [cytosol] + 1-Nonadecanoylglycerophosphocholine, Sn1-Lpc (19:0) [extracellular] | several | 3.6.3.44, 3.6.3.1 | ABCB4 or ATP8B1 or ATP8B2 or ABCA1 or ATP10A | 9070263, 11355874, 25947375 Closed in the default model.
MAR11666: Transport of 1-NoNADecanoylglycerophosphocholine, Sn1-Lpc (19:0), Vescicular | 1-Nonadecanoylglycerophosphocholine, Sn1-Lpc (19:0) [extracellular] → 1-Nonadecanoylglycerophosphocholine, Sn1-Lpc (19:0) [cytosol] | several | 3.6.3.44, 3.6.3.1 | - | 10856719 Closed in the default model.
MAR11602: Transport of 1-Eicosenoylglycerophosphocholine (Delta 11) , Sn1-Lpc (20:1) | ATP [cytosol] + H2O [cytosol] + 1-Eicosenoylglycerophosphocholine (Delta 11) ,Sn1-Lpc (20:1) [cytosol] → ADP [cytosol] + H+ [cytosol] + Pi [cytosol] + 1-Eicosenoylglycerophosphocholine (Delta 11) ,Sn1-Lpc (20:1) [extracellular] | several | 3.6.3.44, 3.6.3.1 | ABCB4 or ATP8B1 or ATP8B2 or ABCA1 or ATP10A | 9070263, 11355874, 25947375 Closed in the default model.
MAR11667: Transport of 1-Eicosenoylglycerophosphocholine (Delta 11) , Sn1-Lpc (20:1), Vescicular | 1-Eicosenoylglycerophosphocholine (Delta 11) ,Sn1-Lpc (20:1) [extracellular] → 1-Eicosenoylglycerophosphocholine (Delta 11) ,Sn1-Lpc (20:1) [cytosol] | several | 3.6.3.44, 3.6.3.1 | - | 10856719 Closed in the default model.
MAR11603: Transport of 1-Dihomo-Linolenoylglycerophosphocholine (20:3, Delta 8, 11, 14), Lysopc A C20:3 | ATP [cytosol] + H2O [cytosol] + 1-Dihomo-Linolenoylglycerophosphocholine (20:3, Delta 8, 11, 14), Lysopc A C20:3 [cytosol] → ADP [cytosol] + H+ [cytosol] + Pi [cytosol] + 1-Dihomo-Linolenoylglycerophosphocholine (20:3, Delta 8, 11, 14), Lysopc A C20:3 [extracellular] | several | 3.6.3.44, 3.6.3.1 | ABCB4 or ATP8B1 or ATP8B2 or ABCA1 or ATP10A | 9070263, 11355874, 25947375 Closed in the default model.
MAR11668: Transport of 1-Dihomo-Linolenoylglycerophosphocholine (20:3, Delta 8, 11, 14), Lysopc A C20:3, Vescicular | 1-Dihomo-Linolenoylglycerophosphocholine (20:3, Delta 8, 11, 14), Lysopc A C20:3 [extracellular] → 1-Dihomo-Linolenoylglycerophosphocholine (20:3, Delta 8, 11, 14), Lysopc A C20:3 [cytosol] | several | 3.6.3.44, 3.6.3.1 | - | 10856719 Closed in the default model.
MAR11604: Transport of 1-Eicosatetraenoylglycerophosphocholine (Delta 8, 11, 14, 17), Sn1-Lpc (20:4) | ATP [cytosol] + H2O [cytosol] + 1-Eicosatetraenoylglycerophosphocholine (Delta 8, 11, 14, 17), Sn1-Lpc (20:4) [cytosol] → ADP [cytosol] + H+ [cytosol] + Pi [cytosol] + 1-Eicosatetraenoylglycerophosphocholine (Delta 8, 11, 14, 17), Sn1-Lpc (20:4) [extracellular] | several | 3.6.3.44, 3.6.3.1 | ABCB4 or ATP8B1 or ATP8B2 or ABCA1 or ATP10A | 9070263, 11355874, 25947375 Closed in the default model.
MAR11669: Transport of 1-Eicosatetraenoylglycerophosphocholine (Delta 8, 11, 14, 17), Sn1-Lpc (20:4), Vescicular | 1-Eicosatetraenoylglycerophosphocholine (Delta 8, 11, 14, 17), Sn1-Lpc (20:4) [extracellular] → 1-Eicosatetraenoylglycerophosphocholine (Delta 8, 11, 14, 17), Sn1-Lpc (20:4) [cytosol] | several | 3.6.3.44, 3.6.3.1 | - | 10856719 Closed in the default model.
MAR11605: Transport of 1-Eicosapentenoylglycerophosphocholine (Delta 5, 8, 11, 14, 17), Sn1-Lpc (20:5) | ATP [cytosol] + H2O [cytosol] + 1-Eicosapentenoylglycerophosphocholine (Delta 5, 8, 11, 14, 17), Sn1-Lpc (20:5) [cytosol] → ADP [cytosol] + H+ [cytosol] + Pi [cytosol] + 1-Eicosapentenoylglycerophosphocholine (Delta 5, 8, 11, 14, 17), Sn1-Lpc (20:5) [extracellular] | several | 3.6.3.44, 3.6.3.1 | ABCB4 or ATP8B1 or ATP8B2 or ABCA1 or ATP10A | 9070263, 11355874, 25947375 Closed in the default model.
MAR11670: Transport of 1-Eicosapentenoylglycerophosphocholine (Delta 5, 8, 11, 14, 17), Sn1-Lpc (20:5), Vescicular | 1-Eicosapentenoylglycerophosphocholine (Delta 5, 8, 11, 14, 17), Sn1-Lpc (20:5) [extracellular] → 1-Eicosapentenoylglycerophosphocholine (Delta 5, 8, 11, 14, 17), Sn1-Lpc (20:5) [cytosol] | several | 3.6.3.44, 3.6.3.1 | - | 10856719 Closed in the default model.
MAR11606: Transport of 1-Docosatetraenoylglycerophosphocholine (Delta 7, 10, 13, 16), Sn1-Lpc (22:4) | ATP [cytosol] + H2O [cytosol] + 1-Docosatetraenoylglycerophosphocholine (Delta 7, 10, 13, 16), Sn1-Lpc (22:4) [cytosol] → ADP [cytosol] + H+ [cytosol] + Pi [cytosol] + 1-Docosatetraenoylglycerophosphocholine (Delta 7, 10, 13, 16), Sn1-Lpc (22:4) [extracellular] | several | 3.6.3.44, 3.6.3.1 | ABCB4 or ATP8B1 or ATP8B2 or ABCA1 or ATP10A | 9070263, 11355874, 25947375 Closed in the default model.
MAR11671: Transport of 1-Docosatetraenoylglycerophosphocholine (Delta 7, 10, 13, 16), Sn1-Lpc (22:4), Vescicular | 1-Docosatetraenoylglycerophosphocholine (Delta 7, 10, 13, 16), Sn1-Lpc (22:4) [extracellular] → 1-Docosatetraenoylglycerophosphocholine (Delta 7, 10, 13, 16), Sn1-Lpc (22:4) [cytosol] | several | 3.6.3.44, 3.6.3.1 | - | 10856719 Closed in the default model.
MAR11607: Transport of 1-Docosapentenoylglycerophosphocholine (Delta 7, 10, 13, 16, 19), Sn1-Lpc (22:5)-W3 | ATP [cytosol] + H2O [cytosol] + 1-Docosapentenoylglycerophosphocholine (Delta 7, 10, 13, 16, 19), Sn1-Lpc (22:5)-W3 [cytosol] → ADP [cytosol] + H+ [cytosol] + Pi [cytosol] + 1-Docosapentenoylglycerophosphocholine (Delta 7, 10, 13, 16, 19), Sn1-Lpc (22:5)-W3 [extracellular] | several | 3.6.3.44, 3.6.3.1 | ABCB4 or ATP8B1 or ATP8B2 or ABCA1 or ATP10A | 9070263, 11355874, 25947375 Closed in the default model.
MAR11672: Transport of 1-Docosapentenoylglycerophosphocholine (Delta 7, 10, 13, 16, 19), Sn1-Lpc (22:5)-W3, Vescicular | 1-Docosapentenoylglycerophosphocholine (Delta 7, 10, 13, 16, 19), Sn1-Lpc (22:5)-W3 [extracellular] → 1-Docosapentenoylglycerophosphocholine (Delta 7, 10, 13, 16, 19), Sn1-Lpc (22:5)-W3 [cytosol] | several | 3.6.3.44, 3.6.3.1 | - | 10856719 Closed in the default model.
MAR11608: Transport of 1-Docosapentenoylglycerophosphocholine (Delta 4, 7, 10, 13, 16), Sn1-Lpc (22:5)-W6 | ATP [cytosol] + H2O [cytosol] + 1-Docosapentenoylglycerophosphocholine (Delta 4, 7, 10, 13, 16), Sn1-Lpc (22:5)-W6 [cytosol] → ADP [cytosol] + H+ [cytosol] + Pi [cytosol] + 1-Docosapentenoylglycerophosphocholine (Delta 4, 7, 10, 13, 16), Sn1-Lpc (22:5)-W6 [extracellular] | several | 3.6.3.44, 3.6.3.1 | ABCB4 or ATP8B1 or ATP8B2 or ABCA1 or ATP10A | 9070263, 11355874, 25947375 Closed in the default model.
MAR11673: Transport of 1-Docosapentenoylglycerophosphocholine (Delta 4, 7, 10, 13, 16), Sn1-Lpc (22:5)-W6, Vescicular | 1-Docosapentenoylglycerophosphocholine (Delta 4, 7, 10, 13, 16), Sn1-Lpc (22:5)-W6 [extracellular] → 1-Docosapentenoylglycerophosphocholine (Delta 4, 7, 10, 13, 16), Sn1-Lpc (22:5)-W6 [cytosol] | several | 3.6.3.44, 3.6.3.1 | - | 10856719 Closed in the default model.
MAR11609: Transport of 1-Lignocericylglycerophosphocholine (24:0), Lysopc A C24 | ATP [cytosol] + H2O [cytosol] + 1-Lignocericylglycerophosphocholine (24:0), Lysopc A C24 [cytosol] → ADP [cytosol] + H+ [cytosol] + Pi [cytosol] + 1-Lignocericylglycerophosphocholine (24:0), Lysopc A C24 [extracellular] | several | 3.6.3.44, 3.6.3.1 | ABCB4 or ATP8B1 or ATP8B2 or ABCA1 or ATP10A | 9070263, 11355874, 25947375 Closed in the default model.
MAR11675: Transport of 1-Lignocericylglycerophosphocholine (24:0), Lysopc A C24, Vescicular | 1-Lignocericylglycerophosphocholine (24:0), Lysopc A C24 [extracellular] → 1-Lignocericylglycerophosphocholine (24:0), Lysopc A C24 [cytosol] | several | 3.6.3.44, 3.6.3.1 | - | 10856719 Closed in the default model.
MAR11610: Transport of 1-Oleoylglycerophosphocholine (Delta 9) | ATP [cytosol] + H2O [cytosol] + 1-Oleoylglycerophosphocholine (Delta 9) [cytosol] → ADP [cytosol] + H+ [cytosol] + Pi [cytosol] + 1-Oleoylglycerophosphocholine (Delta 9) [extracellular] | several | 3.6.3.44, 3.6.3.1 | ABCB4 or ATP8B1 or ATP8B2 or ABCA1 or ATP10A | 9070263, 11355874, 25947375 Closed in the default model.
MAR11676: Transport of 1-Oleoylglycerophosphocholine (Delta 9), Vescicular | 1-Oleoylglycerophosphocholine (Delta 9) [extracellular] → 1-Oleoylglycerophosphocholine (Delta 9) [cytosol] | several | 3.6.3.44, 3.6.3.1 | - | 10856719 Closed in the default model.
MAR11611: Transport of 1-Palmitoleoylglycerophosphocholine (Delta 9) | ATP [cytosol] + H2O [cytosol] + 1-Palmitoleoylglycerophosphocholine (Delta 9) [cytosol] → ADP [cytosol] + H+ [cytosol] + Pi [cytosol] + 1-Palmitoleoylglycerophosphocholine (Delta 9) [extracellular] | several | 3.6.3.44, 3.6.3.1 | ABCB4 or ATP8B1 or ATP8B2 or ABCA1 or ATP10A | 9070263, 11355874, 25947375 Closed in the default model.
MAR11678: Transport of 1-Palmitoleoylglycerophosphocholine (Delta 9), Vescicular | 1-Palmitoleoylglycerophosphocholine (Delta 9) [extracellular] → 1-Palmitoleoylglycerophosphocholine (Delta 9) [cytosol] | several | 3.6.3.44, 3.6.3.1 | - | 10856719 Closed in the default model.
MAR11612: Transport of 1-Stearoylglycerophosphocholine | ATP [cytosol] + H2O [cytosol] + 1-Stearoylglycerophosphocholine [cytosol] → ADP [cytosol] + H+ [cytosol] + Pi [cytosol] + 1-Stearoylglycerophosphocholine [extracellular] | several | 3.6.3.44, 3.6.3.1 | ABCB4 or ATP8B1 or ATP8B2 or ABCA1 or ATP10A | 9070263, 11355874, 25947375 Closed in the default model.
MAR11679: Transport of 1-Stearoylglycerophosphocholine, Vescicular | 1-Stearoylglycerophosphocholine [extracellular] → 1-Stearoylglycerophosphocholine [cytosol] | several | 3.6.3.44, 3.6.3.1 | - | 10856719 Closed in the default model.
MAR11613: Transport of 1-Didecanoylglycerophosphoethanolamine (C12:0 Pe) | ATP [cytosol] + H2O [cytosol] + 1-Didecanoylglycerophosphoethanolamine (C12:0 Pe) [cytosol] → ADP [cytosol] + H+ [cytosol] + Pi [cytosol] + 1-Didecanoylglycerophosphoethanolamine (C12:0 Pe) [extracellular] | several | 3.6.3.1 | ATP11A or ATP11C | 25947375
MAR11680: Transport of 1-Didecanoylglycerophosphoethanolamine (C12:0 Pe), Vescicular | 1-Didecanoylglycerophosphoethanolamine (C12:0 Pe) [extracellular] → 1-Didecanoylglycerophosphoethanolamine (C12:0 Pe) [cytosol] | several | 3.6.3.44, 3.6.3.1 | - | 10856719
MAR11614: Transport of 1-Tridecanoylglycerophosphoethanolamine (C13:0 Pe) | ATP [cytosol] + H2O [cytosol] + 1-Tridecanoylglycerophosphoethanolamine (C13:0 Pe) [cytosol] → ADP [cytosol] + H+ [cytosol] + Pi [cytosol] + 1-Tridecanoylglycerophosphoethanolamine (C13:0 Pe) [extracellular] | several | 3.6.3.1 | ATP11A or ATP11C | 25947375
MAR11681: Transport of 1-Tridecanoylglycerophosphoethanolamine (C13:0 Pe), Vescicular | 1-Tridecanoylglycerophosphoethanolamine (C13:0 Pe) [extracellular] → 1-Tridecanoylglycerophosphoethanolamine (C13:0 Pe) [cytosol] | several | 3.6.3.44, 3.6.3.1 | - | 10856719
MAR11615: Transport of 1-Myristoylglycerophosphoethanolamine (C14:0 Pe) | ATP [cytosol] + H2O [cytosol] + 1-Myristoylglycerophosphoethanolamine (C14:0 Pe) [cytosol] → ADP [cytosol] + H+ [cytosol] + Pi [cytosol] + 1-Myristoylglycerophosphoethanolamine (C14:0 Pe) [extracellular] | several | 3.6.3.1 | ATP11A or ATP11C | 25947375
MAR11682: Transport of 1-Myristoylglycerophosphoethanolamine (C14:0 Pe), Vescicular | 1-Myristoylglycerophosphoethanolamine (C14:0 Pe) [extracellular] → 1-Myristoylglycerophosphoethanolamine (C14:0 Pe) [cytosol] | several | 3.6.3.44, 3.6.3.1 | - | 10856719
MAR11616: Transport of 1-Pentadecanoylglycerophosphoethanolamine (C15:0 Pe) | ATP [cytosol] + H2O [cytosol] + 1-Pentadecanoylglycerophosphoethanolamine (C15:0 Pe) [cytosol] → ADP [cytosol] + H+ [cytosol] + Pi [cytosol] + 1-Pentadecanoylglycerophosphoethanolamine (C15:0 Pe) [extracellular] | several | 3.6.3.1 | ATP11A or ATP11C | 25947375
MAR11683: Transport of 1-Pentadecanoylglycerophosphoethanolamine (C15:0 Pe), Vescicular | 1-Pentadecanoylglycerophosphoethanolamine (C15:0 Pe) [extracellular] → 1-Pentadecanoylglycerophosphoethanolamine (C15:0 Pe) [cytosol] | several | 3.6.3.44, 3.6.3.1 | - | 10856719
MAR11617: Transport of 1-Hexadecenoylglycerophosphoethanolamine (C16:1 Pe, Delta 9) | ATP [cytosol] + H2O [cytosol] + 1-Hexadecenoylglycerophosphoethanolamine (C16:1 Pe, Delta 9) [cytosol] → ADP [cytosol] + H+ [cytosol] + Pi [cytosol] + 1-Hexadecenoylglycerophosphoethanolamine (C16:1 Pe, Delta 9) [extracellular] | several | 3.6.3.1 | ATP11A or ATP11C | 25947375
MAR11684: Transport of 1-Hexadecenoylglycerophosphoethanolamine (C16:1 Pe, Delta 9), Vescicular | 1-Hexadecenoylglycerophosphoethanolamine (C16:1 Pe, Delta 9) [extracellular] → 1-Hexadecenoylglycerophosphoethanolamine (C16:1 Pe, Delta 9) [cytosol] | several | 3.6.3.44, 3.6.3.1 | - | 10856719
MAR11618: Transport of 1-Heptadecanoylglycerophosphoethanolamine (C17:0 Pe) | ATP [cytosol] + H2O [cytosol] + 1-Heptadecanoylglycerophosphoethanolamine (C17:0 Pe) [cytosol] → ADP [cytosol] + H+ [cytosol] + Pi [cytosol] + 1-Heptadecanoylglycerophosphoethanolamine (C17:0 Pe) [extracellular] | several | 3.6.3.1 | ATP11A or ATP11C | 25947375
MAR11685: Transport of 1-Heptadecanoylglycerophosphoethanolamine (C17:0 Pe), Vescicular | 1-Heptadecanoylglycerophosphoethanolamine (C17:0 Pe) [extracellular] → 1-Heptadecanoylglycerophosphoethanolamine (C17:0 Pe) [cytosol] | several | 3.6.3.44, 3.6.3.1 | - | 10856719
MAR11619: 1-Eicosatrienoylglycerophosphoethanolamine (Delta 11, 14, 17), Lpe (20:3) | ATP [cytosol] + H2O [cytosol] + 1-Eicosatrienoylglycerophosphoethanolamine (Delta 11, 14, 17), Lpe (20:3) [cytosol] → ADP [cytosol] + H+ [cytosol] + Pi [cytosol] + 1-Eicosatrienoylglycerophosphoethanolamine (Delta 11, 14, 17), Lpe (20:3) [extracellular] | several | 3.6.3.1 | ATP11A or ATP11C | 25947375
MAR11686: 1-Eicosatrienoylglycerophosphoethanolamine (Delta 11, 14, 17), Lpe (20:3), Vescicular | 1-Eicosatrienoylglycerophosphoethanolamine (Delta 11, 14, 17), Lpe (20:3) [extracellular] → 1-Eicosatrienoylglycerophosphoethanolamine (Delta 11, 14, 17), Lpe (20:3) [cytosol] | several | 3.6.3.44, 3.6.3.1 | - | 10856719
MAR11620: Transport of 1-Docosahexenoylglyceroethanolamine (Delta 4, 7, 10, 13, 16, 19), Lpe (22:6) | ATP [cytosol] + H2O [cytosol] + 1-Docosahexenoylglyceroethanolamine (Delta 4, 7, 10, 13, 16, 19), Lpe (22:6) [cytosol] → ADP [cytosol] + H+ [cytosol] + Pi [cytosol] + 1-Docosahexenoylglyceroethanolamine (Delta 4, 7, 10, 13, 16, 19), Lpe (22:6) [extracellular] | several | 3.6.3.1 | ATP11A or ATP11C | 25947375
MAR11687: Transport of 1-Docosahexenoylglyceroethanolamine (Delta 4, 7, 10, 13, 16, 19), Lpe (22:6), Vescicular | 1-Docosahexenoylglyceroethanolamine (Delta 4, 7, 10, 13, 16, 19), Lpe (22:6) [extracellular] → 1-Docosahexenoylglyceroethanolamine (Delta 4, 7, 10, 13, 16, 19), Lpe (22:6) [cytosol] | several | 3.6.3.44, 3.6.3.1 | - | 10856719
MAR11621: Transport of 2-Linoleoylglycerophosphoethanolamine | ATP [cytosol] + H2O [cytosol] + 2-Linoleoylglycerophosphoethanolamine [cytosol] → ADP [cytosol] + H+ [cytosol] + Pi [cytosol] + 2-Linoleoylglycerophosphoethanolamine [extracellular] | several | 3.6.3.1 | ATP11A or ATP11C | 25947375
MAR11688: Transport of 2-Linoleoylglycerophosphoethanolamine, Vescicular | 2-Linoleoylglycerophosphoethanolamine [extracellular] → 2-Linoleoylglycerophosphoethanolamine [cytosol] | several | 3.6.3.44, 3.6.3.1 | - | 10856719
MAR11622: Transport of 1-Arachidonoyl-Sn-Glycero-3-Phosphoethanolamine | ATP [cytosol] + H2O [cytosol] + 1-Arachidonoyl-Sn-Glycero-3-Phosphoethanolamine [cytosol] → ADP [cytosol] + H+ [cytosol] + Pi [cytosol] + 1-Arachidonoyl-Sn-Glycero-3-Phosphoethanolamine [extracellular] | several | 3.6.3.1 | ATP11A or ATP11C | 25947375
MAR11689: Transport of 1-Arachidonoyl-Sn-Glycero-3-Phosphoethanolamine, Vescicular | 1-Arachidonoyl-Sn-Glycero-3-Phosphoethanolamine [extracellular] → 1-Arachidonoyl-Sn-Glycero-3-Phosphoethanolamine [cytosol] | several | 3.6.3.44, 3.6.3.1 | - | 10856719
MAR11623: Transport of 1-Dihomo-Linolenoylglycerophosphoethanolamine (20:3, Delta 8, 11, 14) | ATP [cytosol] + H2O [cytosol] + 1-Dihomo-Linolenoylglycerophosphoethanolamine (20:3, Delta 8, 11, 14) [cytosol] → ADP [cytosol] + H+ [cytosol] + Pi [cytosol] + 1-Dihomo-Linolenoylglycerophosphoethanolamine (20:3, Delta 8, 11, 14) [extracellular] | several | 3.6.3.1 | ATP11A or ATP11C | 25947375
MAR11690: Transport of 1-Dihomo-Linolenoylglycerophosphoethanolamine (20:3, Delta 8, 11, 14), Vescicular | 1-Dihomo-Linolenoylglycerophosphoethanolamine (20:3, Delta 8, 11, 14) [extracellular] → 1-Dihomo-Linolenoylglycerophosphoethanolamine (20:3, Delta 8, 11, 14) [cytosol] | several | 3.6.3.44, 3.6.3.1 | - | 10856719
MAR11624: Transport of 1-Linoleoylglycerophosphoethanolamine (Delta 9, 12) | ATP [cytosol] + H2O [cytosol] + 1-Linoleoylglycerophosphoethanolamine (Delta 9,12) [cytosol] → ADP [cytosol] + H+ [cytosol] + Pi [cytosol] + 1-Linoleoylglycerophosphoethanolamine (Delta 9,12) [extracellular] | several | 3.6.3.1 | ATP11A or ATP11C | 25947375
MAR11691: Transport of 1-Linoleoylglycerophosphoethanolamine (Delta 9, 12), Vescicular | 1-Linoleoylglycerophosphoethanolamine (Delta 9,12) [extracellular] → 1-Linoleoylglycerophosphoethanolamine (Delta 9,12) [cytosol] | several | 3.6.3.44, 3.6.3.1 | - | 10856719
MAR11625: Transport of 1-Palmitoylglycerophosphoethanolamine | ATP [cytosol] + H2O [cytosol] + 1-Palmitoylglycerophosphoethanolamine [cytosol] → ADP [cytosol] + H+ [cytosol] + Pi [cytosol] + 1-Palmitoylglycerophosphoethanolamine [extracellular] | several | 3.6.3.1 | ATP11A or ATP11C | 25947375
MAR11693: Transport of 1-Palmitoylglycerophosphoethanolamine, Vescicular | 1-Palmitoylglycerophosphoethanolamine [extracellular] → 1-Palmitoylglycerophosphoethanolamine [cytosol] | several | 3.6.3.1 | - | 10856719
MAR11626: Transport of 1-Oleoylglycerophosphoethanolamine (Delta 9) | ATP [cytosol] + H2O [cytosol] + 1-Oleoylglycerophosphoethanolamine (Delta 9) [cytosol] → ADP [cytosol] + H+ [cytosol] + Pi [cytosol] + 1-Oleoylglycerophosphoethanolamine (Delta 9) [extracellular] | several | 3.6.3.1 | ATP11A or ATP11C | 25947375
MAR11692: Transport of 1-Oleoylglycerophosphoethanolamine (Delta 9), Vescicular | 1-Oleoylglycerophosphoethanolamine (Delta 9) [extracellular] → 1-Oleoylglycerophosphoethanolamine (Delta 9) [cytosol] | several | 3.6.3.1 | - | 10856719
MAR11627: Transport of 1-Palmitoylglycerophosphocholine | ATP [cytosol] + H2O [cytosol] + 1-Palmitoylglycerophosphocholine [cytosol] → ADP [cytosol] + H+ [cytosol] + Pi [cytosol] + 1-Palmitoylglycerophosphocholine [extracellular] | several | 3.6.3.44, 3.6.3.1 | ABCB4 or ATP8B1 or ATP8B2 or ABCA1 or ATP10A | 9070263, 11355874, 25947375 Closed in the default model.
MAR11677: Transport of 1-Palmitoylglycerophosphocholine, Vescicular | 1-Palmitoylglycerophosphocholine [extracellular] → 1-Palmitoylglycerophosphocholine [cytosol] | several | 3.6.3.44, 3.6.3.1 | - | 10856719 Closed in the default model.
MAR11628: Transport of 1-Stearoylglycerophosphoethanolamine | ATP [cytosol] + H2O [cytosol] + 1-Stearoylglycerophosphoethanolamine [cytosol] → ADP [cytosol] + H+ [cytosol] + Pi [cytosol] + 1-Stearoylglycerophosphoethanolamine [extracellular] | several | 3.6.3.1 | ATP11A or ATP11C | 25947375
MAR11694: Transport of 1-Stearoylglycerophosphoethanolamine, Vescicular | 1-Stearoylglycerophosphoethanolamine [extracellular] → 1-Stearoylglycerophosphoethanolamine [cytosol] | several | 3.6.3.1 | - | 10856719
MAR11630: Transport of Sphingomyelin (D18:0/24:1) | Sm (D18:0/24:1), Sphingomyelin [cytosol] → Sm (D18:0/24:1), Sphingomyelin [extracellular] | several | - | - | - Closed in the default model.
MAR11697: Transport of Sphingomyelin (D18:0/24:1) Vescicular Transport | Sm (D18:0/24:1), Sphingomyelin [extracellular] → Sm (D18:0/24:1), Sphingomyelin [cytosol] | several | 3.6.3.1 | - | 11581500, 10856719
MAR11696: Transport of Sphingomyelin (D18:0/24:1), Active Transport | ATP [cytosol] + H2O [cytosol] + Sm (D18:0/24:1), Sphingomyelin [cytosol] → ADP [cytosol] + H+ [cytosol] + Pi [cytosol] + Sm (D18:0/24:1), Sphingomyelin [extracellular] | several | 3.6.3.44 | ABCB1 or ABCC1 | -
MAR11631: Transport of Sphingomyelin (D18:1/14:0) | Sm (D18:1/14:0), Sphingomyelin [cytosol] → Sm (D18:1/14:0), Sphingomyelin [extracellular] | several | - | - | - Closed in the default model.
MAR11699: Transport of Sphingomyelin (D18:1/14:0), Vescicular Transport | Sm (D18:1/14:0), Sphingomyelin [extracellular] → Sm (D18:1/14:0), Sphingomyelin [cytosol] | several | 3.6.3.1 | - | 11581500, 10856719
MAR11698: Transport of Sphingomyelin (D18:1/14:0), Active Transport | ATP [cytosol] + H2O [cytosol] + Sm (D18:1/14:0), Sphingomyelin [cytosol] → ADP [cytosol] + H+ [cytosol] + Pi [cytosol] + Sm (D18:1/14:0), Sphingomyelin [extracellular] | several | 3.6.3.44 | ABCB1 or ABCC1 | -
MAR11632: Transport of Sphingomyelin (D18:1/15:0) | Sm (D18:1/15:0), Sphingomyelin [cytosol] → Sm (D18:1/15:0), Sphingomyelin [extracellular] | several | - | - | - Closed in the default model.
MAR11701: Transport of Sphingomyelin (D18:1/15:0), Vescicular Transport | Sm (D18:1/15:0), Sphingomyelin [extracellular] → Sm (D18:1/15:0), Sphingomyelin [cytosol] | several | 3.6.3.1 | - | 11581500, 10856719
MAR11700: Transport of Sphingomyelin (D18:1/15:0), Active Transport | ATP [cytosol] + H2O [cytosol] + Sm (D18:1/15:0), Sphingomyelin [cytosol] → ADP [cytosol] + H+ [cytosol] + Pi [cytosol] + Sm (D18:1/15:0), Sphingomyelin [extracellular] | several | 3.6.3.44 | ABCB1 or ABCC1 | -
MAR11633: Transport of Sphingomyelin (D18:1/16:0) | Sm (D18:1/16:0), Sphingomyelin [cytosol] → Sm (D18:1/16:0), Sphingomyelin [extracellular] | several | - | - | - Closed in the default model.
MAR11703: Transport of Sphingomyelin (D18:1/16:0), Vescicular Transport | Sm (D18:1/16:0), Sphingomyelin [extracellular] → Sm (D18:1/16:0), Sphingomyelin [cytosol] | several | 3.6.3.1 | - | 11581500, 10856719
MAR11702: Transport of Sphingomyelin (D18:1/16:0), Active Transport | ATP [cytosol] + H2O [cytosol] + Sm (D18:1/16:0), Sphingomyelin [cytosol] → ADP [cytosol] + H+ [cytosol] + Pi [cytosol] + Sm (D18:1/16:0), Sphingomyelin [extracellular] | several | 3.6.3.44 | ABCB1 or ABCC1 | -
MAR11634: Transport of Sphingomyelin (D18:1/16:1) | Sm (D18:1/16:1), Sphingomyelin [cytosol] → Sm (D18:1/16:1), Sphingomyelin [extracellular] | several | - | - | - Closed in the default model.
MAR11705: Transport of Sphingomyelin (D18:1/16:1), Vescicular Transport | Sm (D18:1/16:1), Sphingomyelin [extracellular] → Sm (D18:1/16:1), Sphingomyelin [cytosol] | several | 3.6.3.1 | - | 11581500, 10856719
MAR11704: Transport of Sphingomyelin (D18:1/16:1), Active Transport | ATP [cytosol] + H2O [cytosol] + Sm (D18:1/16:1), Sphingomyelin [cytosol] → ADP [cytosol] + H+ [cytosol] + Pi [cytosol] + Sm (D18:1/16:1), Sphingomyelin [extracellular] | several | 3.6.3.44 | ABCB1 or ABCC1 | -
MAR11635: Transport of Sphingomyelin (D18:1/17:0) | Sm (D18:1/17:0), Sphingomyelin [cytosol] → Sm (D18:1/17:0), Sphingomyelin [extracellular] | several | 2.3.1.13 | - | - Closed in the default model.